MetaCyc:L-lysine biosynthesis VI in an organism or community that the file does not name
Subsystem of Model Exported from COBRA Toolbox (emilpaulitz/PCM), a genome-scale metabolic model of an organism or community that the file does not name. It holds 14 reactions and 9 genes.

reaction | equation | compartment | EC | gene rule | PMID
R00480_EXP_1: ATP:L-aspartate 4-phosphotransferase | Adenosine 5-triphosphate + Aspartate + 69.2801 prot_G00251 → Adenosine 5-diphosphate + Aspartyl-4-phosphate | chloroplast | 2.7.2.4 | ATBay_0_1G38120 | -
R02291_REV: L-Aspartate-4-semialdehyde:NADP+ oxidoreductase (phosphorylating) (reversible) | NADPH + H+, proton + Aspartyl-4-phosphate + 0.447825 prot_standard → NADP+ + Orthophosphate + Aspartate 4-semialdehyde | chloroplast | 1.2.1.11 | - | -
DHDPS_h: Tetrahydrodipicolinate synthase | Pyruvate + Aspartate 4-semialdehyde + 0.020126 prot_G00574 → H2O, water + H+, proton + (2S,4S)-4-Hydroxy-2,3,4,5-tetrahydrodipicolinate | chloroplast | 4.3.3.7 | ATBay_0_2G44730 | -
DAPAT_h: DAP aminotransferase | H2O, water + Glutamate + H+, proton + 2,3,4,5-Tetrahydrodipicolinate + 0.614898 prot_G01211 → alpha-Ketoglutarate, 2-Oxoglutarate + Diaminopimelate | chloroplast | 2.6.1.83 | ATBay_0_4G40700 | -
R07613: LL-2,6-diaminoheptanedioate:2-oxoglutarate aminotransferase | alpha-Ketoglutarate, 2-Oxoglutarate + Diaminopimelate + 0.614898 prot_G01211 → H2O, water + Glutamate + H+, proton + 2,3,4,5-Tetrahydrodipicolinate | chloroplast | 2.6.1.83 | ATBay_0_4G40700 | -
R07613_REV: LL-2,6-diaminoheptanedioate:2-oxoglutarate aminotransferase (reversible) | H2O, water + Glutamate + H+, proton + 2,3,4,5-Tetrahydrodipicolinate + 0.614898 prot_G01211 → alpha-Ketoglutarate, 2-Oxoglutarate + Diaminopimelate | chloroplast | 2.6.1.83 | ATBay_0_4G40700 | -
R02735: LL-2,6-Diaminoheptanedioate 2-epimerase | Diaminopimelate + 0.0704905 prot_G00697 → meso-Diaminopimelate | chloroplast | 5.1.1.7 | ATBay_0_3G49460 | -
DAPDC_h_EXP_1: DAP decarboxylase | H+, proton + meso-Diaminopimelate + 0.794249 prot_G00770 → CO2, carbon dioxide + Lysine | chloroplast | 4.1.1.20 | ATBay_0_3G23510 | -
DAPDC_h_EXP_2: DAP decarboxylase | H+, proton + meso-Diaminopimelate + 0.804402 prot_G01327 → CO2, carbon dioxide + Lysine | chloroplast | 4.1.1.20 | ATBay_0_5G20050 | -
R02735_REV: LL-2,6-Diaminoheptanedioate 2-epimerase (reversible) | meso-Diaminopimelate + 0.0704905 prot_G00697 → Diaminopimelate | chloroplast | 5.1.1.7 | ATBay_0_3G49460 | -
R02291: L-Aspartate-4-semialdehyde:NADP+ oxidoreductase (phosphorylating) | NADP+ + Orthophosphate + Aspartate 4-semialdehyde + 0.447825 prot_standard → NADPH + H+, proton + Aspartyl-4-phosphate | chloroplast | 1.2.1.11 | - | -
R00480_EXP_2: ATP:L-aspartate 4-phosphotransferase | Adenosine 5-triphosphate + Aspartate + 42.631 prot_G00773 → Adenosine 5-diphosphate + Aspartyl-4-phosphate | chloroplast | 2.7.2.4 | ATBay_0_3G11100 | -
R00480_EXP_3: ATP:L-aspartate 4-phosphotransferase | Adenosine 5-triphosphate + Aspartate + 69.7948 prot_G01025 → Adenosine 5-diphosphate + Aspartyl-4-phosphate | chloroplast | 2.7.2.4 | ATBay_0_4G26840 | -
R00480_EXP_4: ATP:L-aspartate 4-phosphotransferase | Adenosine 5-triphosphate + Aspartate + 43.3834 prot_G01534 → Adenosine 5-diphosphate + Aspartyl-4-phosphate | chloroplast | 2.7.2.4 | ATBay_0_5G21080 | -

Genes: ATBay_0_4G40700, ATBay_0_3G23510, ATBay_0_5G20050, ATBay_0_2G44730, ATBay_0_1G38120, ATBay_0_3G11100, ATBay_0_4G26840, ATBay_0_5G21080, ATBay_0_3G49460